One subsystem of Microcystis_aeruginosa_SPC_777_net_KBase_model (jackmeersman/ComputationalBiologyResearch), a genome-scale metabolic model of Microcystis aeruginosa: 9 reactions and 4 genes.
The model file names no subsystems; reactions are grouped by the subsystem or pathway that their identifiers have in BiGG, VMH, KEGG or MetaCyc, so a group may be only a fragment of its pathway.

1. 5-methyltetrahydrofolate:NADP+ oxidoreductase, EC 1.5.1.20
   NADP + 5-Methyltetrahydrofolate ⇌ NADPH + H+ + 5-10-Methylenetetrahydrofolate  (cytosol_0)
   Genes: kb|g.32213.CDS.4597

2. 5-methyltetrahydrofolate:NAD+ oxidoreductase, EC 1.5.1.20
   NAD + 5-Methyltetrahydrofolate ⇌ NADH + H+ + 5-10-Methylenetetrahydrofolate  (cytosol_0)
   Genes: kb|g.32213.CDS.4597

3. 5,10-methylenetetrahydrofolate:NADP+ oxidoreductase, EC 1.5.1.5
   NADP + 5-10-Methylenetetrahydrofolate → NADPH + 5-10-Methenyltetrahydrofolate  (cytosol_0)
   Genes: unknown gene

4. rxn03005, EC 2.1.2.2
   2 H+ + Tetrahydrofolate + N-Formyl-GAR ⇌ H2O + 5-10-Methenyltetrahydrofolate + GAR  (cytosol_0)
   Genes: kb|g.32213.CDS.5283

5. S Aminomethyldihydrolipoylprotein 6S tetrahydrofolate aminomethyltransferase ammonia forming, EC 2.1.2.10
   H2O + 5-10-Methenyltetrahydrofolate ⇌ H+ + 5-Formyltetrahydrofolate  (cytosol_0)
   Genes: kb|g.32213.CDS.5283

6. 5-Formyltetrahydrofolate:L-glutamate N-formiminotransferase, EC 2.1.2.5
   L-Glutamate + 5-Formyltetrahydrofolate ⇌ H+ + Tetrahydrofolate + N-Formyl-L-glutamate  (cytosol_0)
   Genes: kb|g.32213.CDS.3174

7. 5-Formyltetrahydrofolate cyclo-ligase (ADP-forming), EC 6.3.3.2
   ATP + 5-Formyltetrahydrofolate → ADP + Phosphate + 5-10-Methenyltetrahydrofolate  (cytosol_0)
   Genes: kb|g.32213.CDS.1661

8. 5,6,7,8-Tetrahydrofolate:NAD+ oxidoreductase, EC 1.5.1.3
   2 NADH + 2 H+ + Folate → Tetrahydrofolate + 2 NAD  (cytosol_0)
   Genes: unknown gene

9. 5,6,7,8-Tetrahydrofolate:NADP+ oxidoreductase, EC 1.5.1.3
   NADPH + H+ + Dihydrofolate → NADP + Tetrahydrofolate  (cytosol_0)
   Genes: unknown gene

Genes: kb|g.32213.CDS.4597, kb|g.32213.CDS.3174, kb|g.32213.CDS.1661, kb|g.32213.CDS.5283

Subsystem: One carbon pool by folate